Soybean_GSMM (LucianaMartins26/DielModels): L-ascorbate biosynthesis I (L-galactose pathway)
Organism: an organism or community that the file does not name
4 reactions and 13 genes.
The model file names no subsystems; reactions are grouped by the subsystem or pathway that their identifiers have in BiGG, VMH, KEGG or MetaCyc, so a group may be only a fragment of its pathway.

- L-galactono-1,4-lactone + 2 an oxidized c-type cytochrome → L-ascorbate + 2 a reduced c-type cytochrome + 3 H+ in the mitochondrion. L-galactonolactone dehydrogenase, encoded by GN7V-51519 or GN7V-60364.
- GDP-β-L-galactose + phosphate → β-L-galactose 1-phosphate + GDP + H+ in the cytosol. GDP-L-galactose phosphorylase, encoded by GN7V-42813 or GN7V-53190 or GN7V-53871 or GN7V-60188.
- β-L-galactose 1-phosphate + H2O → L-galactopyranose + phosphate in the cytosol. RXNQT-4142, encoded by GN7V-62723 or GN7V-47104 or GN7V-55181 or GN7V-60803 or GN7V-41122.
- L-galactopyranose + NAD → L-galactono-1,4-lactone + NADH + H+ in the cytosol. L-galactose dehydrogenase, encoded by GN7V-55812 or GN7V-60351.

Genes: GN7V-51519, GN7V-60364, GN7V-55812, GN7V-60351, GN7V-42813, GN7V-53190, GN7V-53871, GN7V-60188, GN7V-62723, GN7V-47104, GN7V-55181, GN7V-60803, GN7V-41122